1262929.0 (lanl/friendlyNets): beta-Alanine metabolism
Organism: Prevotella sp. CAG:520
3 reactions and 3 genes.
The model file names no subsystems; reactions are grouped by the subsystem or pathway that their identifiers have in BiGG, VMH, KEGG or MetaCyc, so a group may be only a fragment of its pathway.

- L-Aspartate + H+ => beta-Alanine + CO2 in the cytosol. L-aspartate 1-carboxy-lyase (beta-alanine-forming) (EC 4.1.1.11, 4.1.1.15), encoded by CDB03923.1.
- NADH + 2 H+ + beta-Alanine <=> 3-Aminopropanal + H2O + NAD in the cytosol. 3-aminopropanal:NAD+ oxidoreductase (EC 1.2.1.-, 1.2.1.19, 1.2.1.3), encoded by CDB05852.1.
- Pantoate + ATP + beta-Alanine => PPi + AMP + 2 H+ + PAN in the cytosol. (R)-Pantoate:beta-alanine ligase (AMP-forming) (EC 6.3.2.1), encoded by CDB03922.1.

Genes: CDB03923.1, CDB05852.1, CDB03922.1